Bacteria_sp_5 (MetabioinfomicsLab/Sanguineti_2025_code): photorespiration
Organism: an organism or community that the file does not name
4 reactions and 2 genes.

- O2 + Glycolate → H2O2 + Glyoxalate in the cytosol. Glycolate:oxygen 2-oxidoreductase (EC 1.1.3.15, 1.1.3.1), encoded by mca_mca_bin_89263_contig_102825_1976_3103.
- NAD + Glycolate → H+ + NADH + Glyoxalate in the cytosol. Glycolate:NAD+ oxidoreductase (EC 1.1.1.29), encoded by mca_mca_bin_89263_contig_165578_1422_514.
- NAD + Glycerate ⇌ H+ + NADH + Hydroxypyruvate in the cytosol. D-Glycerate:NAD+ 2-oxidoreductase (EC 1.1.1.29), encoded by mca_mca_bin_89263_contig_165578_1422_514.
- O2 + (S)-2-Hydroxyacid → H2O2 + 2-Oxo acid in the cytosol. (S)-2-Hydroxy-acid:oxygen 2-oxidoreductase (EC 1.1.3.15, 1.1.3.1), encoded by mca_mca_bin_89263_contig_102825_1976_3103.